EMBL GEMs Enterorhabdus caecimuris B7: Purine and Pyrimidine Biosynthesis
Organism: Enterorhabdus caecimuris B7
22 reactions and 21 genes.
The model file names no subsystems; reactions are grouped by the subsystem or pathway that their identifiers have in BiGG, VMH, KEGG or MetaCyc, so a group may be only a fragment of its pathway.

- L-Aspartate + GTP + IMP → N6-(1,2-Dicarboxyethyl)-AMP + GDP + 2 H+ + Phosphate in the cytosol. Adenylosuccinate synthase (EC 6.3.4.4), encoded by C811_RS13030 [WP_016310133_1].
- N6-(1,2-Dicarboxyethyl)-AMP ⇌ AMP + Fumarate in the cytosol. Adenylsuccinate lyase (EC 4.3.2.2), encoded by purB [WP_016309826_1].
- (S)-2-[5-Amino-1-(5-phospho-D-ribosyl)imidazole-4-carboxamido]succinate ⇌ 5-Amino-1-(5-Phospho-D-ribosyl)imidazole-4-carboxamide + Fumarate in the cytosol. Adenylosuccinate lyase (EC 4.3.2.2), encoded by purB [WP_016309826_1].
- 10-Formyltetrahydrofolate + 5-Amino-1-(5-Phospho-D-ribosyl)imidazole-4-carboxamide ⇌ 5-Formamido-1-(5-phospho-D-ribosyl)imidazole-4-carboxamide + 5,6,7,8-Tetrahydrofolate in the cytosol. Phosphoribosylaminoimidazolecarboxamide formyltransferase (EC 2.1.2.3), encoded by C811_RS09975 [WP_016309450_1].
- H2O + IMP ⇌ 5-Formamido-1-(5-phospho-D-ribosyl)imidazole-4-carboxamide in the cytosol. IMP cyclohydrolase (EC 3.5.4.10), encoded by C811_RS09975 [WP_016309450_1].
- 10-Formyltetrahydrofolate + N1-(5-Phospho-D-ribosyl)glycinamide ⇌ N2-Formyl-N1-(5-phospho-D-ribosyl)glycinamide + H+ + 5,6,7,8-Tetrahydrofolate in the cytosol. Phosphoribosylglycinamide formyltransferase (EC 2.1.2.2), encoded by purN [WP_016310397_1].
- ATP + N2-Formyl-N1-(5-phospho-D-ribosyl)glycinamide + L-Glutamine + H2O → ADP + 2-(Formamido)-N1-(5-phospho-D-ribosyl)acetamidine + L-Glutamate + H+ + Phosphate in the cytosol. Phosphoribosylformylglycinamidine synthase (EC 6.3.5.3), encoded by C811_RS14025 [WP_016310345_1].
- ATP + 2-(Formamido)-N1-(5-phospho-D-ribosyl)acetamidine → ADP + 5-amino-1-(5-phospho-D-ribosyl)imidazole + 2 H+ + Phosphate in the cytosol. Phosphoribosylaminoimidazole synthase (EC 6.3.3.1), encoded by purM [WP_016310396_1].
- 5-amino-1-(5-phospho-D-ribosyl)imidazole + ATP + Bicarbonate → 5-phosphoribosyl-5-carboxyaminoimidazole + ADP + H+ + Phosphate in the cytosol. Phosphoribosylaminoimidazole carboxylase (EC 6.3.4.18), encoded by WP_031324968.1.
- 5-amino-1-(5-phospho-D-ribosyl)imidazole-4-carboxylate ⇌ 5-phosphoribosyl-5-carboxyaminoimidazole in the cytosol. Phosphoribosylaminoimidazole carboxylase (mutase rxn) (EC 5.4.99.18), encoded by WP_031324968.1.
- L-Aspartate + Carbamoyl phosphate → N-Carbamoyl-L-aspartate + H+ + Phosphate in the cytosol. Aspartate carbamoyltransferase (EC 2.1.3.2), encoded by C811_RS07335 [WP_016308899_1].
- (S)-Dihydroorotate + H2O ⇌ N-Carbamoyl-L-aspartate + H+ in the cytosol. Dihydroorotase (EC 3.5.2.3), encoded by C811_RS07330 [WP_016308898_1].
- ATP + L-Glutamine + H2O + UTP → ADP + CTP + L-Glutamate + 2 H+ + Phosphate in the cytosol. CTP synthase (glutamine) (EC 6.3.4.2), encoded by C811_RS08635 [WP_016309175_1].
- (S)-Dihydroorotate + Menaquinone 8 → Menaquinol 8 + Orotate in the cytosol. Dihydroorotic acid (menaquinone-8), encoded by C811_RS07300 [WP_016308892_1] and C811_RS07305 [WP_016308893_1].
- Orotidine 5'-phosphate + Diphosphate ⇌ Orotate + 5-Phospho-alpha-D-ribose 1-diphosphate in the cytosol. Orotate phosphoribosyltransferase (EC 2.4.2.10), encoded by pyrE [WP_016309094_1].
- L-Glutamine + H2O + 5-Phospho-alpha-D-ribose 1-diphosphate → L-Glutamate + Diphosphate + 5-Phospho-beta-D-ribosylamine in the cytosol. Glutamine phosphoribosyldiphosphate amidotransferase (EC 2.4.2.14), encoded by purF [WP_016308753_1] or hisH [WP_022926456_1].
- ATP + Glycine + 5-Phospho-beta-D-ribosylamine ⇌ ADP + N1-(5-Phospho-D-ribosyl)glycinamide + H+ + Phosphate in the cytosol. Phosphoribosylglycinamide synthase (EC 6.3.4.13), encoded by purD [WP_016310134_1].
- H2O + IMP + NAD+ → H+ + NADH + Xanthosine 5'-phosphate in the cytosol. IMP dehydrogenase (EC 1.1.1.205), encoded by C811_RS10765 [WP_016309628_1].
- ATP + Ammonium + Xanthosine 5'-phosphate → AMP + GMP + 2 H+ + Diphosphate in the cytosol. GMP synthase (EC 6.3.5.2), encoded by guaA [WP_016309495_1].
- ATP + L-Glutamine + H2O + Xanthosine 5'-phosphate → AMP + L-Glutamate + GMP + 2 H+ + Diphosphate in the cytosol. GMP synthase (EC 6.3.5.2), encoded by guaA [WP_016309495_1] or guaA [WP_016309921_1].
- H+ + Orotidine 5'-phosphate → CO2 + UMP in the cytosol. Orotidine-5'-phosphate decarboxylase (EC 4.1.1.23), encoded by pyrF [WP_016308891_1].
- 5-amino-1-(5-phospho-D-ribosyl)imidazole-4-carboxylate + L-Aspartate + ATP → (S)-2-[5-Amino-1-(5-phospho-D-ribosyl)imidazole-4-carboxamido]succinate + ADP + H+ + Phosphate in the cytosol. Phosphoribosylaminoimidazolesuccinocarboxamide synthase (EC 6.3.2.6), encoded by C811_RS14015 [WP_016310343_1] or C811_RS14615 [WP_016310472_1].

Genes: purB, C811_RS13030, C811_RS09975, WP_031324968.1, C811_RS07335, C811_RS08635, C811_RS07300, C811_RS07305, C811_RS07330, purN, purF, hisH, guaA, C811_RS10765, pyrF, pyrE, purD, purM, C811_RS14015, C811_RS14615, C811_RS14025